Cardiolipin Biosynthesis CL(i-12:0/14:0/i-21:0/i-24:0) (SMP0310394)

Organism: Mus musculus
Category: Metabolite Pathway / Metabolic

Description:
Cardiolipin (CL) is an important component of the inner mitochondrial membrane where it constitutes about 20% of the total lipid composition. It is essential for the optimal function of numerous enzymes that are involved in mitochondrial energy metabolism (Wikipedia). Cardiolipin biosynthesis occurs mainly in the mitochondria, but there also exists an alternative synthesis route for CDP-diacylglycerol that takes place in the endoplasmic reticulum. This second route may supplement this pathway. All membrane-localized enzymes are coloured dark green in the image. First, dihydroxyacetone phosphate (or glycerone phosphate) from glycolysis is used by the cytosolic enzyme glycerol-3-phosphate dehydrogenase [NAD(+)] to synthesize sn-glycerol 3-phosphate. Second, the mitochondrial outer membrane enzyme glycerol-3-phosphate acyltransferase esterifies an acyl-group to the sn-1 position of sn-glycerol 3-phosphate to form 1-acyl-sn-glycerol 3-phosphate (lysophosphatidic acid or LPA). Third, the enzyme 1-acyl-sn-glycerol-3-phosphate acyltransferase converts LPA into phosphatidic acid (PA or 1,2-diacyl-sn-glycerol 3-phosphate) by esterifying an acyl-group to the sn-2 position of the glycerol backbone. PA is then transferred to the inner mitochondrial membrane to continue cardiolipin synthesis. Fourth, magnesium-dependent phosphatidate cytidylyltransferase catalyzes the conversion of PA into CDP-diacylglycerol. Fifth, CDP-diacylglycerol--glycerol-3-phosphate 3-phosphatidyltransferase synthesizes phosphatidylglycerophosphate (PGP). Sixth, phosphatidylglycerophosphatase and protein-tyrosine phosphatase dephosphorylates PGP to form phosphatidylglycerol (PG). Last, cardiolipin synthase catalyzes the synthesis of cardiolipin by transferring a phosphatidyl group from a second CDP-diacylglycerol to PG. It requires a divalent metal cation cofactor.

References:
PMID 3027100, PMID 3755721, PMID 3015943, PMID 1721057, PMID 16682971, PMID 16141072